One subsystem of AGORA2 Enterococcus faecalis SF350, a genome-scale metabolic model of Enterococcus faecalis SF350, version 2.01: 4 reactions and 4 genes.

1. Alanyl Aminopeptidase (Cys-Gly), EC 3.4.11.1, 3.4.11.2, 3.4.11.23, 3.4.13.-, 3.4.13.18
   L-cysteinylglycine + Water -> L-cysteine + Glycine  (cytosol)
   Genes: WUG_RS09305 or WUG_RS19980

2. Gamma-Glutamylcysteine Synthetase, EC 6.3.2.2
   ATP + L-cysteine + L-glutamate -> ADP + gamma-L-Glutamyl-L-cysteine + proton + hydrogenphosphate  (cytosol)
   Genes: WUG_RS16860

3. Glutathione Synthetase, EC 6.3.2.3
   ATP + gamma-L-Glutamyl-L-cysteine + Glycine -> ADP + Reduced glutathione + proton + hydrogenphosphate  (cytosol)
   Genes: WUG_RS16860

4. glutathione disulfide reductase, EC 1.8.1.7
   2 Reduced glutathione + Nicotinamide adenine dinucleotide phosphate <-> Oxidized glutathione + proton + Nicotinamide adenine dinucleotide phosphate - reduced  (cytosol)
   Genes: WUG_RS16075

Subsystem: Glutathione metabolism